One subsystem of Rectum.out.p_ctg.gfa.seq.fa.len.linear.fa.bin.313 (ParkinsonLab/ChickenGIT_modeling), a genome-scale metabolic model of an organism or community that the file does not name: 3 reactions and 5 genes.

reaction | equation | compartment | EC | gene rule | PMID
ATP phosphohydrolase (protein-secreting) | H2O + ATP -> ADP + Phosphate + H+ | cytosol | 7.1.2.2, 3.6.3.14 | (Rectum_out_p_ctg_gfa_seq_fa_len_linear_f_612636_614135 and Rectum_out_p_ctg_gfa_seq_fa_len_linear_f_615017_616399) or Rectum_out_p_ctg_gfa_seq_fa_len_linear_f_1537071_1535662 or Rectum_out_p_ctg_gfa_seq_fa_len_linear_f_178194_177514 or Rectum_out_p_ctg_gfa_seq_fa_len_linear_f_369933_368848 | -
F(1)-ATPase | ADP [cytosol] + Phosphate [cytosol] + 4 H+ [extracellular space] -> H2O [cytosol] + ATP [cytosol] + 3 H+ [cytosol] | several | 7.1.2.2, 3.6.3.14 | Rectum_out_p_ctg_gfa_seq_fa_len_linear_f_612636_614135 and Rectum_out_p_ctg_gfa_seq_fa_len_linear_f_615017_616399 | -
ATP synthase (three protons for one ATP) | H2O [cytosol] + ATP [cytosol] + 2 H+ [cytosol] -> ADP [cytosol] + Phosphate [cytosol] + 3 H+ [extracellular space] | several | 7.1.2.2, 3.6.3.14 | Rectum_out_p_ctg_gfa_seq_fa_len_linear_f_612636_614135 and Rectum_out_p_ctg_gfa_seq_fa_len_linear_f_615017_616399 | -

Subsystem: ATP biosynthesis